2-Oxocarboxylic acid metabolism in an organism or community that the file does not name
Subsystem of Model Exported from COBRA Toolbox (emilpaulitz/PCM), a genome-scale metabolic model of an organism or community that the file does not name. It holds 76 reactions and 28 genes.

reaction | equation | compartment | EC | gene rule | PMID
R00259_EXP_1: acetyl-CoA:L-glutamate N-acetyltransferase | [FA0705] CoA 2:0 [Acetyl coenzyme A] + Glutamate + H+, proton + 23.9241 prot_Q84JF4 -> N-Acetyl-L-glutamate + CoA | chloroplast | 2.3.1.1 | At2g22910 | -
R00259_REV_EXP_1: acetyl-CoA:L-glutamate N-acetyltransferase (reversible) | N-Acetyl-L-glutamate + CoA + 23.9241 prot_Q84JF4 -> [FA0705] CoA 2:0 [Acetyl coenzyme A] + Glutamate + H+, proton | chloroplast | 2.3.1.1 | At2g22910 | -
R00259_EXP_2: acetyl-CoA:L-glutamate N-acetyltransferase | [FA0705] CoA 2:0 [Acetyl coenzyme A] + Glutamate + H+, proton + 17.3483 prot_Q9ZUR7 -> N-Acetyl-L-glutamate + CoA | chloroplast | 2.3.1.1 | At2g37500 | -
R00259_REV_EXP_2: acetyl-CoA:L-glutamate N-acetyltransferase (reversible) | N-Acetyl-L-glutamate + CoA + 17.3483 prot_Q9ZUR7 -> [FA0705] CoA 2:0 [Acetyl coenzyme A] + Glutamate + H+, proton | chloroplast | 2.3.1.1 | At2g37500 | -
R00259_EXP_3: acetyl-CoA:L-glutamate N-acetyltransferase | [FA0705] CoA 2:0 [Acetyl coenzyme A] + Glutamate + H+, proton + 24.0011 prot_B5X4Z4 -> N-Acetyl-L-glutamate + CoA | chloroplast | 2.3.1.1 | At4g37670 | -
R00259_REV_EXP_3: acetyl-CoA:L-glutamate N-acetyltransferase (reversible) | N-Acetyl-L-glutamate + CoA + 24.0011 prot_B5X4Z4 -> [FA0705] CoA 2:0 [Acetyl coenzyme A] + Glutamate + H+, proton | chloroplast | 2.3.1.1 | At4g37670 | -
R00351: acetyl-CoA:oxaloacetate C-acetyltransferase (thioester-hydrolysing) | H2O, water + [FA0705] CoA 2:0 [Acetyl coenzyme A] + Oxaloacetate + 0.44695 prot_standard -> H+, proton + Citrate + CoA | chloroplast | 2.3.3.1, 2.3.3.3, 2.3.3.5, 2.3.3.16 | - | -
R00994_EXP_1: (2R,3S)-3-methylmalate:NAD+ oxidoreductase | NADH + 2 H+, proton + 2-Oxobutanoate + CO2, carbon dioxide + 1.34583 prot_Q9SA14 -> D-erythro-3-Methylmalate + NAD+ | chloroplast | 1.1.1.85 | At1g31180 | -
R00994_REV_EXP_1: (2R,3S)-3-methylmalate:NAD+ oxidoreductase (reversible) | D-erythro-3-Methylmalate + NAD+ + 1.34583 prot_Q9SA14 -> NADH + 2 H+, proton + 2-Oxobutanoate + CO2, carbon dioxide | chloroplast | 1.1.1.85 | At1g31180 | -
R00994_EXP_2: (2R,3S)-3-methylmalate:NAD+ oxidoreductase | NADH + 2 H+, proton + 2-Oxobutanoate + CO2, carbon dioxide + 1.33122 prot_P93832 -> D-erythro-3-Methylmalate + NAD+ | chloroplast | 1.1.1.85 | At1g80560 | -
R00994_REV_EXP_2: (2R,3S)-3-methylmalate:NAD+ oxidoreductase (reversible) | D-erythro-3-Methylmalate + NAD+ + 1.33122 prot_P93832 -> NADH + 2 H+, proton + 2-Oxobutanoate + CO2, carbon dioxide | chloroplast | 1.1.1.85 | At1g80560 | -
R00994_EXP_3: (2R,3S)-3-methylmalate:NAD+ oxidoreductase | NADH + 2 H+, proton + 2-Oxobutanoate + CO2, carbon dioxide + 1.35549 prot_Q9FMT1 -> D-erythro-3-Methylmalate + NAD+ | chloroplast | 1.1.1.85 | At5g14200 | -
R00994_REV_EXP_3: (2R,3S)-3-methylmalate:NAD+ oxidoreductase (reversible) | D-erythro-3-Methylmalate + NAD+ + 1.35549 prot_Q9FMT1 -> NADH + 2 H+, proton + 2-Oxobutanoate + CO2, carbon dioxide | chloroplast | 1.1.1.85 | At5g14200 | -
R02199: L-Isoleucine:2-oxoglutarate aminotransferase | alpha-Ketoglutarate, 2-Oxoglutarate + H+, proton + L-Isoleucine + 0.0598643 prot_G00695 -> Glutamate + (S)-3-Methyl-2-oxopentanoic acid | chloroplast | 2.6.1.42 | ATIshikawa_3G45110 | -
R00355_REV_EXP_1: L-Aspartate:2-oxoglutarate aminotransferase (reversible) | Glutamate + Oxaloacetate + 0.0205236 prot_G00450 -> alpha-Ketoglutarate, 2-Oxoglutarate + Aspartate | chloroplast | 2.6.1.1 | ATIshikawa_2G22170 | -
R00267_REV: Isocitrate:NADP+ oxidoreductase (decarboxylating) (reversible) | NADPH + alpha-Ketoglutarate, 2-Oxoglutarate + CO2, carbon dioxide + 0.44695 prot_standard -> NADP+ + Isocitrate | chloroplast | 1.1.1.42 | - | -
R00267: Isocitrate:NADP+ oxidoreductase (decarboxylating) | NADP+ + Isocitrate + 0.44695 prot_standard -> NADPH + alpha-Ketoglutarate, 2-Oxoglutarate + CO2, carbon dioxide | chloroplast | 1.1.1.42 | - | -
R00355_EXP_1: L-Aspartate:2-oxoglutarate aminotransferase | alpha-Ketoglutarate, 2-Oxoglutarate + Aspartate + 0.0205236 prot_G00450 -> Glutamate + Oxaloacetate | chloroplast | 2.6.1.1 | ATIshikawa_2G22170 | -
R00355_REV_EXP_2: L-Aspartate:2-oxoglutarate aminotransferase (reversible) | Glutamate + Oxaloacetate + 0.0206122 prot_G00972 -> alpha-Ketoglutarate, 2-Oxoglutarate + Aspartate | chloroplast | 2.6.1.1 | ATIshikawa_4G39510 | -
R00355_EXP_2: L-Aspartate:2-oxoglutarate aminotransferase | alpha-Ketoglutarate, 2-Oxoglutarate + Aspartate + 0.0206122 prot_G00972 -> Glutamate + Oxaloacetate | chloroplast | 2.6.1.1 | ATIshikawa_4G39510 | -
R00694_REV_EXP_1: L-Phenylalanine:2-oxoglutarate aminotransferase (reversible) | Glutamate + Phenylpyruvate + 0.0205236 prot_G00450 -> alpha-Ketoglutarate, 2-Oxoglutarate + Phenylalanine | chloroplast | 2.6.1.1, 2.6.1.9 | ATIshikawa_2G22170 | -
R00694_EXP_1: L-Phenylalanine:2-oxoglutarate aminotransferase | alpha-Ketoglutarate, 2-Oxoglutarate + Phenylalanine + 0.0205236 prot_G00450 -> Glutamate + Phenylpyruvate | chloroplast | 2.6.1.1, 2.6.1.9 | ATIshikawa_2G22170 | -
R00694_REV_EXP_2: L-Phenylalanine:2-oxoglutarate aminotransferase (reversible) | Glutamate + Phenylpyruvate + 0.0206122 prot_G00972 -> alpha-Ketoglutarate, 2-Oxoglutarate + Phenylalanine | chloroplast | 2.6.1.1, 2.6.1.9 | ATIshikawa_4G39510 | -
R00694_EXP_2: L-Phenylalanine:2-oxoglutarate aminotransferase | alpha-Ketoglutarate, 2-Oxoglutarate + Phenylalanine + 0.0206122 prot_G00972 -> Glutamate + Phenylpyruvate | chloroplast | 2.6.1.1, 2.6.1.9 | ATIshikawa_4G39510 | -
R01090_REV: L-Leucine:2-oxoglutarate aminotransferase (reversible) | Glutamate + 4-Methyl-2-oxopentanoate + 0.148806 prot_G00695 -> alpha-Ketoglutarate, 2-Oxoglutarate + L-Leucine | chloroplast | 2.6.1.42 | ATIshikawa_3G45110 | -
R01090: L-Leucine:2-oxoglutarate aminotransferase | alpha-Ketoglutarate, 2-Oxoglutarate + L-Leucine + 0.0860859 prot_G00695 -> Glutamate + 4-Methyl-2-oxopentanoate | chloroplast | 2.6.1.42 | ATIshikawa_3G45110 | -
R01214_REV: L-Valine:2-oxoglutarate aminotransferase (reversible) | Glutamate + 3-Methyl-2-oxobutanoate + 0.0598643 prot_G00695 -> alpha-Ketoglutarate, 2-Oxoglutarate + L-Valine | chloroplast | 2.6.1.42 | ATIshikawa_3G45110 | -
R01214: L-Valine:2-oxoglutarate aminotransferase | alpha-Ketoglutarate, 2-Oxoglutarate + L-Valine + 0.0846861 prot_G00695 -> Glutamate + 3-Methyl-2-oxobutanoate | chloroplast | 2.6.1.42 | ATIshikawa_3G45110 | -
R02199_REV: L-Isoleucine:2-oxoglutarate aminotransferase (reversible) | Glutamate + (S)-3-Methyl-2-oxopentanoic acid + 0.0598643 prot_G00695 -> alpha-Ketoglutarate, 2-Oxoglutarate + H+, proton + L-Isoleucine | chloroplast | 2.6.1.42 | ATIshikawa_3G45110 | -
R02283: N2-Acetyl-L-ornithine:2-oxoglutarate aminotransferase | alpha-Ketoglutarate, 2-Oxoglutarate + H+, proton + N-Acetylornithine + 7.26935 prot_G00105 -> Glutamate + N-Acetyl-L-glutamate 5-semialdehyde | chloroplast | 2.6.1.11 | ATIshikawa_1G72510 | -
R02282: N2-Acetyl-L-ornithine:L-glutamate N-acetyltransferase | Glutamate + H+, proton + N-Acetylornithine + 0.225797 prot_G00477 -> L-Ornithine + N-Acetyl-L-glutamate | chloroplast | 2.3.1.35 | ATIshikawa_2G36690 | -
R02649: ATP:N-acetyl-L-glutamate 5-phosphotransferase | Adenosine 5-triphosphate + H+, proton + N-Acetyl-L-glutamate + 0.0449437 prot_G00689 -> Adenosine 5-diphosphate + N-Acetyl-L-glutamate 5-phosphate | chloroplast | 2.7.2.8 | ATIshikawa_3G52620 | -
R02649_REV: ATP:N-acetyl-L-glutamate 5-phosphotransferase (reversible) | Adenosine 5-diphosphate + N-Acetyl-L-glutamate 5-phosphate + 0.0449437 prot_G00689 -> Adenosine 5-triphosphate + H+, proton + N-Acetyl-L-glutamate | chloroplast | 2.7.2.8 | ATIshikawa_3G52620 | -
R00480_EXP_1: ATP:L-aspartate 4-phosphotransferase | Adenosine 5-triphosphate + Aspartate + 69.1767 prot_G00034 -> Adenosine 5-diphosphate + Aspartyl-4-phosphate | chloroplast | 2.7.2.4 | ATIshikawa_1G38020 | -
R02291_REV: L-Aspartate-4-semialdehyde:NADP+ oxidoreductase (phosphorylating) (reversible) | NADPH + H+, proton + Aspartyl-4-phosphate + 0.44695 prot_standard -> NADP+ + Orthophosphate + Aspartate 4-semialdehyde | chloroplast | 1.2.1.11 | - | -
R02291: L-Aspartate-4-semialdehyde:NADP+ oxidoreductase (phosphorylating) | NADP+ + Orthophosphate + Aspartate 4-semialdehyde + 0.44695 prot_standard -> NADPH + H+, proton + Aspartyl-4-phosphate | chloroplast | 1.2.1.11 | - | -
R03443: N-acetyl-L-glutamate-5-semialdehyde:NADP+ 5-oxidoreductase (phosphrylating) | NADP+ + Orthophosphate + H+, proton + N-Acetyl-L-glutamate 5-semialdehyde + 6.93227 prot_G00499 -> NADPH + N-Acetyl-L-glutamate 5-phosphate | chloroplast | 1.2.1.38 | ATIshikawa_2G20030 | -
R03443_REV: N-acetyl-L-glutamate-5-semialdehyde:NADP+ 5-oxidoreductase (phosphrylating) (reversible) | NADPH + N-Acetyl-L-glutamate 5-phosphate + 6.93227 prot_G00499 -> NADP+ + Orthophosphate + H+, proton + N-Acetyl-L-glutamate 5-semialdehyde | chloroplast | 1.2.1.38 | ATIshikawa_2G20030 | -
R03968: 2-Isopropylmalate hydro-lyase | 2 H+, proton + alpha-Isopropylmalate + 7.76034e-05 prot_G00594 + 0.000159793 prot_G01100 -> H2O, water + 2-Isopropylmaleate | chloroplast | 4.2.1.33 | ATIshikawa_2G42310 and ATIshikawa_4G20640 | -
R00669: N2-acetyl-L-ornithine amidohydrolase | H2O, water + N-Acetylornithine + 0.44695 prot_standard -> Acetate + L-Ornithine + H+, proton | chloroplast | 3.5.1.14, 3.5.1.16 | - | -
R04001: 3-Isopropylmalate hydro-lyase | 2 H+, proton + (2R,3S)-3-Isopropylmalate + 7.76034e-05 prot_G00594 + 0.000159793 prot_G01100 -> H2O, water + 2-Isopropylmaleate | chloroplast | 4.2.1.33 | ATIshikawa_2G42310 and ATIshikawa_4G20640 | -
R01213_EXP_1: acetyl-CoA:3-methyl-2-oxobutanoate C-acetyltransferase (thioester-hydrolysing, carboxymethyl-forming); | H2O, water + [FA0705] CoA 2:0 [Acetyl coenzyme A] + 3-Methyl-2-oxobutanoate + 0.035366 prot_G00156 -> H+, proton + alpha-Isopropylmalate + CoA | chloroplast | 2.3.3.13 | ATIshikawa_1G27210 | -
R04426: (2R,3S)-3-isopropylmalate:NAD+ oxidoreductase | H+, proton + (2R,3S)-3-Isopropylmalate + NAD+ + 1.49564 prot_G00389 -> NADH + (2S)-2-Isopropyl-3-oxosuccinate | chloroplast | 1.1.1.85 | ATIshikawa_1G72470 | -
R01652: 2-Oxo-4-methyl-3-carboxypentanoate decarboxylation | (2S)-2-Isopropyl-3-oxosuccinate + 1.49564 prot_G00389 -> H+, proton + 4-Methyl-2-oxopentanoate + CO2, carbon dioxide | chloroplast | 1.1.1.85 | ATIshikawa_1G72470 | -
R04440_REV: (R)-2,3-Dihydroxy-3-methylbutanoate:NADP+ oxidoreductase (isomerizing) (reversible) | NADPH + H+, proton + 3-Hydroxy-3-methyl-2-oxobutanoic acid + 3.27932 prot_G00692 -> NADP+ + (R)-2,3-dihydroxy-3-methylbutanoate | chloroplast | 1.1.1.86 | ATIshikawa_3G53630 | -
R04440: (R)-2,3-Dihydroxy-3-methylbutanoate:NADP+ oxidoreductase (isomerizing) | NADP+ + (R)-2,3-dihydroxy-3-methylbutanoate + 3.27932 prot_G00692 -> NADPH + H+, proton + 3-Hydroxy-3-methyl-2-oxobutanoic acid | chloroplast | 1.1.1.86 | ATIshikawa_3G53630 | -
R05068_REV: (R)-2,3-Dihydroxy-3-methylpentanoate:NADP+ oxidoreductase (isomerizing) (reversible) | NADPH + H+, proton + (R)-3-Hydroxy-3-methyl-2-oxopentanoate + 3.27932 prot_G00692 -> NADP+ + (R)-2,3-Dihydroxy-3-methylpentanoate | chloroplast | 1.1.1.86 | ATIshikawa_3G53630 | -
R05068: (R)-2,3-Dihydroxy-3-methylpentanoate:NADP+ oxidoreductase (isomerizing) | NADP+ + (R)-2,3-Dihydroxy-3-methylpentanoate + 3.27932 prot_G00692 -> NADPH + H+, proton + (R)-3-Hydroxy-3-methyl-2-oxopentanoate | chloroplast | 1.1.1.86 | ATIshikawa_3G53630 | -
R07399: rxn05109 | H2O, water + Pyruvate + [FA0705] CoA 2:0 [Acetyl coenzyme A] + H+, proton + 0.44695 prot_standard -> (R)-2-Methylmalate + CoA | chloroplast | 2.3.3.21 | - | -
R03896: (R)-2-methylmalate hydro-lyase (2-methylmaleate-forming) | (R)-2-Methylmalate + 0.44695 prot_standard -> H2O, water + 2-Methylmaleate | chloroplast | 4.2.1.35 | - | -
R01213_EXP_2: acetyl-CoA:3-methyl-2-oxobutanoate C-acetyltransferase (thioester-hydrolysing, carboxymethyl-forming); | H2O, water + [FA0705] CoA 2:0 [Acetyl coenzyme A] + 3-Methyl-2-oxobutanoate + 0.034958 prot_G00302 -> H+, proton + alpha-Isopropylmalate + CoA | chloroplast | 2.3.3.13 | ATIshikawa_1G66330 | -
R08648: pyruvate:2-oxobutanoate acetaldehydetransferase (decarboxylating) | Pyruvate + 2 H+, proton + 2-Oxobutanoate + 1.04329 prot_G00798 -> (S)-2-Aceto-2-hydroxybutanoate + CO2, carbon dioxide | chloroplast | 2.2.1.6 | ATIshikawa_3G44040 | -
R05069: (S)-2-Aceto-2-hydroxybutanoate:NADP+ oxidoreductase (isomerizing) | (S)-2-Aceto-2-hydroxybutanoate + 3.27932 prot_G00692 -> (R)-3-Hydroxy-3-methyl-2-oxopentanoate | chloroplast | 1.1.1.86 | ATIshikawa_3G53630 | -
R05069_REV: (S)-2-Aceto-2-hydroxybutanoate:NADP+ oxidoreductase (isomerizing) (reversible) | (R)-3-Hydroxy-3-methyl-2-oxopentanoate + 3.27932 prot_G00692 -> (S)-2-Aceto-2-hydroxybutanoate | chloroplast | 1.1.1.86 | ATIshikawa_3G53630 | -
R10170_REV: (2R,3S)-3-isopropylmalate hydro-lyase (2-isopropylmaleate-forming) (reversible) | alpha-Isopropylmalate + 7.76034e-05 prot_G00594 + 0.000159793 prot_G01100 -> (2R,3S)-3-Isopropylmalate | chloroplast | 4.2.1.33 | ATIshikawa_2G42310 and ATIshikawa_4G20640 | -
R10052: (2R,3S)-3-isopropylmalate:NAD+ oxidoreductase | (2R,3S)-3-Isopropylmalate + NAD+ + 1.49564 prot_G00389 -> NADH + 4-Methyl-2-oxopentanoate + CO2, carbon dioxide | chloroplast | 1.1.1.85 | ATIshikawa_1G72470 | -
R10170: (2R,3S)-3-isopropylmalate hydro-lyase (2-isopropylmaleate-forming) | (2R,3S)-3-Isopropylmalate + 7.76034e-05 prot_G00594 + 0.000159793 prot_G01100 -> alpha-Isopropylmalate | chloroplast | 4.2.1.33 | ATIshikawa_2G42310 and ATIshikawa_4G20640 | -
R01213_EXP_3: acetyl-CoA:3-methyl-2-oxobutanoate C-acetyltransferase (thioester-hydrolysing, carboxymethyl-forming); | H2O, water + [FA0705] CoA 2:0 [Acetyl coenzyme A] + 3-Methyl-2-oxobutanoate + 0.0284043 prot_G01234 -> H+, proton + alpha-Isopropylmalate + CoA | chloroplast | 2.3.3.13 | ATIshikawa_5G29690 | -
R01213_EXP_4: acetyl-CoA:3-methyl-2-oxobutanoate C-acetyltransferase (thioester-hydrolysing, carboxymethyl-forming); | H2O, water + [FA0705] CoA 2:0 [Acetyl coenzyme A] + 3-Methyl-2-oxobutanoate + 0.0284401 prot_G01322 -> H+, proton + alpha-Isopropylmalate + CoA | chloroplast | 2.3.3.13 | ATIshikawa_5G29700 | -
R01325_REV: citrate hydro-lyase (cis-aconitate-forming) (reversible) | H2O, water + cis-Aconitate + 4.8242 prot_G00564 -> Citrate | chloroplast | 4.2.1.3 | ATIshikawa_2G14040 | -
R01324: citrate hydroxymutase | Citrate + 4.73318 prot_G00564 -> Isocitrate | chloroplast | 4.2.1.3 | ATIshikawa_2G14040 | -
R01324_REV: citrate hydroxymutase (reversible) | Isocitrate + 22.8053 prot_G00564 -> Citrate | chloroplast | 4.2.1.3 | ATIshikawa_2G14040 | -
R01325: citrate hydro-lyase (cis-aconitate-forming) | Citrate + 4.73318 prot_G00564 -> H2O, water + cis-Aconitate | chloroplast | 4.2.1.3 | ATIshikawa_2G14040 | -
R01900_REV: isocitrate hydro-lyase (cis-aconitate-forming) (reversible) | H2O, water + cis-Aconitate + 4.8242 prot_G00564 -> Isocitrate | chloroplast | 4.2.1.3 | ATIshikawa_2G14040 | -
R01900: isocitrate hydro-lyase (cis-aconitate-forming) | Isocitrate + 22.8053 prot_G00564 -> H2O, water + cis-Aconitate | chloroplast | 4.2.1.3 | ATIshikawa_2G14040 | -
R03898: 2-methylmaleate hydratase; | H2O, water + 2-Methylmaleate + 0.44695 prot_standard -> D-erythro-3-Methylmalate | chloroplast | 4.2.1.35 | - | -
R03968_REV: 2-Isopropylmalate hydro-lyase (reversible) | H2O, water + 2-Isopropylmaleate + 7.76034e-05 prot_G00594 + 0.000159793 prot_G01100 -> 2 H+, proton + alpha-Isopropylmalate | chloroplast | 4.2.1.33 | ATIshikawa_2G42310 and ATIshikawa_4G20640 | -
R04001_REV: 3-Isopropylmalate hydro-lyase (reversible) | H2O, water + 2-Isopropylmaleate + 7.76034e-05 prot_G00594 + 0.000159793 prot_G01100 -> 2 H+, proton + (2R,3S)-3-Isopropylmalate | chloroplast | 4.2.1.33 | ATIshikawa_2G42310 and ATIshikawa_4G20640 | -
R04441_REV: (R)-2,3-Dihydroxy-3-methylbutanoate hydro-lyase (reversible) | H2O, water + 3-Methyl-2-oxobutanoate + 0.599511 prot_G00850 -> (R)-2,3-dihydroxy-3-methylbutanoate | chloroplast | 4.2.1.9 | ATIshikawa_3G33070 | -
R04441: (R)-2,3-Dihydroxy-3-methylbutanoate hydro-lyase | (R)-2,3-dihydroxy-3-methylbutanoate + 0.599511 prot_G00850 -> H2O, water + 3-Methyl-2-oxobutanoate | chloroplast | 4.2.1.9 | ATIshikawa_3G33070 | -
R05070: (R)-2,3-Dihydroxy-3-methylpentanoate hydro-lyase | (R)-2,3-Dihydroxy-3-methylpentanoate + 0.599511 prot_G00850 -> H2O, water + (S)-3-Methyl-2-oxopentanoic acid | chloroplast | 4.2.1.9 | ATIshikawa_3G33070 | -
R02283_REV: N2-Acetyl-L-ornithine:2-oxoglutarate aminotransferase (reversible) | Glutamate + N-Acetyl-L-glutamate 5-semialdehyde + 7.26935 prot_G00105 -> alpha-Ketoglutarate, 2-Oxoglutarate + H+, proton + N-Acetylornithine | chloroplast | 2.6.1.11 | ATIshikawa_1G72510 | -
R08549: 2-oxoglutarate:NAD+ 2-oxidoreductase (CoA-succinylating); | alpha-Ketoglutarate, 2-Oxoglutarate + CoA + NAD+ + 0.44695 prot_standard -> NADH + Succinyl-CoA + CO2, carbon dioxide | chloroplast | 1.2.1.105 | - | -
R00480_EXP_2: ATP:L-aspartate 4-phosphotransferase | Adenosine 5-triphosphate + Aspartate + 42.631 prot_G00641 -> Adenosine 5-diphosphate + Aspartyl-4-phosphate | chloroplast | 2.7.2.4 | ATIshikawa_3G11090 | -
R00480_EXP_3: ATP:L-aspartate 4-phosphotransferase | Adenosine 5-triphosphate + Aspartate + 69.8065 prot_G00936 -> Adenosine 5-diphosphate + Aspartyl-4-phosphate | chloroplast | 2.7.2.4 | ATIshikawa_4G27230 | -
R00480_EXP_4: ATP:L-aspartate 4-phosphotransferase | Adenosine 5-triphosphate + Aspartate + 43.3834 prot_G01502 -> Adenosine 5-diphosphate + Aspartyl-4-phosphate | chloroplast | 2.7.2.4 | ATIshikawa_5G21040 | -

Genes: At2g22910, At2g37500, At4g37670, ATIshikawa_2G22170, ATIshikawa_4G39510, ATIshikawa_1G38020, ATIshikawa_3G11090, ATIshikawa_4G27230, ATIshikawa_5G21040, At1g31180, At1g80560, At5g14200, ATIshikawa_3G45110, ATIshikawa_1G27210, ATIshikawa_1G66330, ATIshikawa_5G29690, ATIshikawa_5G29700, ATIshikawa_2G14040, ATIshikawa_1G72470, ATIshikawa_2G36690, ATIshikawa_1G72510, ATIshikawa_3G52620, ATIshikawa_2G20030, ATIshikawa_2G42310, ATIshikawa_4G20640, ATIshikawa_3G53630, ATIshikawa_3G33070, ATIshikawa_3G44040